A KEGG organism pathway
Organism: Komagataeibacter medellinensis (Prokaryotes > Bacteria > Alphaproteobacteria > Komagataeibacter)
Derived from the reference map by orthology, which does not show that the pathway is active here.

Reaction sequence 1
1) beta-D-Glucose 6-phosphate => D-Glucono-1,5-lactone 6-phosphate. beta-D-Glucose 6-phosphate + NADP+ <=> D-Glucono-1,5-lactone 6-phosphate + NADPH + H+ (R02736, EC 1.1.1.363, 1.1.1.49). Catalysed by glucose-6-phosphate 1-dehydrogenase: GLX_08120, GLX_19760, GLX_20730. Alternatively: beta-D-Glucose 6-phosphate + NAD+ <=> D-Glucono-1,5-lactone 6-phosphate + NADH + H+ (R10907, EC 1.1.1.363). Catalysed by glucose-6-phosphate 1-dehydrogenase: GLX_08120, GLX_19760, GLX_20730.
2) D-Glucono-1,5-lactone 6-phosphate => 6-Phospho-D-gluconate. D-Glucono-1,5-lactone 6-phosphate + H2O <=> 6-Phospho-D-gluconate (R02035, EC 3.1.1.31). Catalysed by 6-phosphogluconolactonase: GLX_20760; 6-phosphogluconolactonase: GLX_05720.
3) 6-Phospho-D-gluconate => D-Ribulose 5-phosphate. 6-Phospho-D-gluconate + NADP+ <=> D-Ribulose 5-phosphate + CO2 + NADPH + H+ (R01528, EC 1.1.1.44). Catalysed by 6-phosphogluconate dehydrogenase: GLX_20720. Alternatively: 6-Phospho-D-gluconate + NAD+ <=> D-Ribulose 5-phosphate + CO2 + NADH + H+ (R10221, EC 1.1.1.343). Catalysed by 6-phosphogluconate dehydrogenase: GLX_20720.
4) D-Ribulose 5-phosphate <=> D-Xylulose 5-phosphate (R01529, EC 5.1.3.1). Catalysed by ribulose-phosphate 3-epimerase: GLX_23930.
5) From the product of step 3: D-Ribulose 5-phosphate <=> D-Ribose 5-phosphate. D-Ribose 5-phosphate <=> D-Ribulose 5-phosphate (R01056, EC 5.3.1.6). Catalysed by ribose 5-phosphate isomerase A: GLX_20770.
6) D-Ribose 5-phosphate + D-Xylulose 5-phosphate <=> Sedoheptulose 7-phosphate + D-Glyceraldehyde 3-phosphate. Sedoheptulose 7-phosphate + D-Glyceraldehyde 3-phosphate <=> D-Ribose 5-phosphate + D-Xylulose 5-phosphate (R01641, EC 2.2.1.1). Catalysed by transketolase: GLX_20700, GLX_24650.
7) Sedoheptulose 7-phosphate + D-Glyceraldehyde 3-phosphate <=> D-Erythrose 4-phosphate + D-Fructose 6-phosphate (R08575, EC 2.2.1.2). Catalysed by transaldolase / glucose-6-phosphate isomerase: GLX_20710.
8) D-Erythrose 4-phosphate + D-Xylulose 5-phosphate <=> D-Fructose 6-phosphate + D-Glyceraldehyde 3-phosphate. D-Fructose 6-phosphate + D-Glyceraldehyde 3-phosphate <=> D-Erythrose 4-phosphate + D-Xylulose 5-phosphate (R01067, EC 2.2.1.1). Catalysed by transketolase: GLX_20700, GLX_24650.
9) D-Fructose 6-phosphate <=> alpha-D-Glucose 6-phosphate. alpha-D-Glucose 6-phosphate <=> D-Fructose 6-phosphate (R13199, EC 5.3.1.9). Catalysed by transaldolase / glucose-6-phosphate isomerase: GLX_20710.
10) alpha-D-Glucose 6-phosphate <=> beta-D-Glucose 6-phosphate (R02739, EC 5.3.1.9). Catalysed by transaldolase / glucose-6-phosphate isomerase: GLX_20710.

Reaction sequence 2
1) Acetyl-CoA + Oxaloacetate <=> Citrate. Citrate + CoA <=> Acetyl-CoA + H2O + Oxaloacetate (R00351, EC 2.3.3.1). Catalysed by citrate synthase: GLX_06840.
2) Citrate => Isocitrate. Citrate <=> cis-Aconitate + H2O (R01325, EC 4.2.1.3). Catalysed by aconitate hydratase A / 2-methylisocitrate dehydratase: GLX_19340. Then: Isocitrate <=> cis-Aconitate + H2O (R01900, EC 4.2.1.3). Catalysed by aconitate hydratase A / 2-methylisocitrate dehydratase: GLX_19340. Alternatively: Citrate <=> Isocitrate (R01324, EC 4.2.1.3). Catalysed by aconitate hydratase A / 2-methylisocitrate dehydratase: GLX_19340.
3) Isocitrate => 2-Oxoglutarate. Isocitrate + NADP+ <=> Oxalosuccinate + NADPH + H+ (R01899, EC 1.1.1.42). Catalysed by isocitrate dehydrogenase: GLX_15100. Then: Oxalosuccinate <=> 2-Oxoglutarate + CO2 (R00268, EC 1.1.1.42). Catalysed by isocitrate dehydrogenase: GLX_15100. Alternatively: Isocitrate + NADP+ <=> 2-Oxoglutarate + CO2 + NADPH + H+ (R00267, EC 1.1.1.42). Catalysed by isocitrate dehydrogenase: GLX_15100. Alternatively: Isocitrate + NAD+ <=> 2-Oxoglutarate + CO2 + NADH + H+ (R00709, EC 1.1.1.41). Catalysed by isocitrate dehydrogenase (NAD+): GLX_27020.
4) 2-Oxoglutarate + Enzyme N6-(lipoyl)lysine => [Dihydrolipoyllysine-residue succinyltransferase] S-succinyldihydrolipoyllysine. 2-Oxoglutarate + Thiamin diphosphate <=> 3-Carboxy-1-hydroxypropyl-ThPP + CO2 (R00621, EC 1.2.4.2). Catalysed by 2-oxoglutarate dehydrogenase E1 component: GLX_19820. Then: 3-Carboxy-1-hydroxypropyl-ThPP + Enzyme N6-(lipoyl)lysine <=> [Dihydrolipoyllysine-residue succinyltransferase] S-succinyldihydrolipoyllysine + Thiamin diphosphate (R03316, EC 1.2.4.2). Catalysed by 2-oxoglutarate dehydrogenase E1 component: GLX_19820. Alternatively: 2-Oxoglutarate + Enzyme N6-(lipoyl)lysine <=> [Dihydrolipoyllysine-residue succinyltransferase] S-succinyldihydrolipoyllysine + CO2 (R01700, EC 1.2.4.2). Catalysed by 2-oxoglutarate dehydrogenase E1 component: GLX_19820.
5) [Dihydrolipoyllysine-residue succinyltransferase] S-succinyldihydrolipoyllysine => Succinyl-CoA + Enzyme N6-(dihydrolipoyl)lysine. Succinyl-CoA + Enzyme N6-(dihydrolipoyl)lysine <=> CoA + [Dihydrolipoyllysine-residue succinyltransferase] S-succinyldihydrolipoyllysine (R02570, EC 2.3.1.61). Catalysed by 2-oxoglutarate dehydrogenase E2 component (dihydrolipoamide succinyltransferase): GLX_19830.
6) Enzyme N6-(dihydrolipoyl)lysine => Enzyme N6-(lipoyl)lysine. Enzyme N6-(dihydrolipoyl)lysine + NAD+ <=> Enzyme N6-(lipoyl)lysine + NADH + H+ (R07618, EC 1.8.1.4). Catalysed by dihydrolipoyl dehydrogenase: GLX_07530, GLX_19840.
7) Succinyl-CoA <=> Succinate. ATP + Succinate + CoA <=> ADP + Orthophosphate + Succinyl-CoA (R00405, EC 6.2.1.5). Catalysed by succinyl-CoA synthetase alpha subunit: GLX_00320; succinyl-CoA synthetase beta subunit: GLX_00330. Alternatively: Succinyl-CoA + Acetate <=> Acetyl-CoA + Succinate (R10343, EC 2.8.3.18). Catalysed by succinyl-CoA:acetate CoA-transferase: GLX_06800.
8) Succinate <=> Fumarate. Quinone + Succinate <=> Hydroquinone + Fumarate (R02164, EC 1.3.5.1). Catalysed by succinate dehydrogenase flavoprotein subunit: GLX_19720; succinate dehydrogenase iron-sulfur subunit: GLX_19710; succinate dehydrogenase cytochrome b subunit: GLX_19740; succinate dehydrogenase membrane anchor subunit: GLX_19730.
9) Fumarate <=> (S)-Malate. (S)-Malate <=> Fumarate + H2O (R01082, EC 4.2.1.2). Catalysed by fumarate hydratase, class I: GLX_20450; fumarate hydratase, class II: GLX_16350.
10) (S)-Malate => Oxaloacetate. (S)-Malate + Quinone <=> Oxaloacetate + Hydroquinone (R00361, EC 1.1.5.4). Catalysed by malate dehydrogenase (quinone): GLX_25680.

Reaction sequence 3
1) Glycerone phosphate <=> D-Glyceraldehyde 3-phosphate. D-Glyceraldehyde 3-phosphate <=> Glycerone phosphate (R01015, EC 5.3.1.1). Catalysed by triosephosphate isomerase (TIM): GLX_07630.
2) D-Glyceraldehyde 3-phosphate <=> 3-Phospho-D-glyceroyl phosphate. D-Glyceraldehyde 3-phosphate + Orthophosphate + NAD+ <=> 3-Phospho-D-glyceroyl phosphate + NADH + H+ (R01061, EC 1.2.1.12). Catalysed by glyceraldehyde 3-phosphate dehydrogenase (phosphorylating): GLX_24640.
3) 3-Phospho-D-glyceroyl phosphate <=> 3-Phospho-D-glycerate. ATP + 3-Phospho-D-glycerate <=> ADP + 3-Phospho-D-glyceroyl phosphate (R01512, EC 2.7.2.3). Catalysed by phosphoglycerate kinase: GLX_24630.
4) 3-Phospho-D-glycerate <=> 2-Phospho-D-glycerate. 2-Phospho-D-glycerate <=> 3-Phospho-D-glycerate (R01518, EC 5.4.2.12). Catalysed by 2,3-bisphosphoglycerate-independent phosphoglycerate mutase: GLX_10130.
5) 2-Phospho-D-glycerate <=> Phosphoenolpyruvate. 2-Phospho-D-glycerate <=> Phosphoenolpyruvate + H2O (R00658, EC 4.2.1.11). Catalysed by enolase 1/2/3: GLX_05920.
6) Phosphoenolpyruvate => Pyruvate. ATP + Pyruvate <=> ADP + Phosphoenolpyruvate (R00200, EC 2.7.1.40). Catalysed by pyruvate kinase: GLX_01730, GLX_17590.

Reaction sequence 4
1) beta-D-Glucose 6-phosphate => D-Glucono-1,5-lactone 6-phosphate. Reaction R02736 (GLX_08120, GLX_19760, GLX_20730), as in step 1 of reaction sequence 1.
2) D-Glucono-1,5-lactone 6-phosphate => 6-Phospho-D-gluconate. Reaction R02035 (GLX_20760, GLX_05720), as in step 2 of reaction sequence 1.
3) 6-Phospho-D-gluconate => 2-Dehydro-3-deoxy-6-phospho-D-gluconate. 6-Phospho-D-gluconate <=> 2-Dehydro-3-deoxy-6-phospho-D-gluconate + H2O (R02036, EC 4.2.1.12). Catalysed by phosphogluconate dehydratase: GLX_24410.
4) 2-Dehydro-3-deoxy-6-phospho-D-gluconate <=> D-Glyceraldehyde 3-phosphate + Pyruvate (R05605, EC 4.1.2.14). Catalysed by 2-dehydro-3-deoxyphosphogluconate aldolase / (4S)-4-hydroxy-2-oxoglutarate aldolase: GLX_24400.

Reaction sequence 5
1) Glycine + Lipoylprotein <=> [Protein]-S8-aminomethyldihydrolipoyllysine + CO2 (R03425, EC 1.4.4.2). Catalysed by glycine cleavage system P protein (glycine dehydrogenase): GLX_24520.
2) [Protein]-S8-aminomethyldihydrolipoyllysine + Tetrahydrofolate <=> Dihydrolipoylprotein + 5,10-Methylenetetrahydrofolate + Ammonia (R04125, EC 2.1.2.10). Catalysed by glycine cleavage system T protein (aminomethyltransferase): GLX_24500.
3) Dihydrolipoylprotein => Lipoylprotein. Dihydrolipoylprotein + NAD+ <=> Lipoylprotein + NADH + H+ (R03815, EC 1.8.1.4). Catalysed by dihydrolipoyl dehydrogenase: GLX_07530, GLX_19840.
4) From the substrate of step 2: Glycine + Tetrahydrofolate => Ammonia + 5,10-Methylenetetrahydrofolate. Glycine + Tetrahydrofolate + NAD+ <=> 5,10-Methylenetetrahydrofolate + Ammonia + CO2 + NADH + H+ (R01221, EC 1.4.1.27). Catalysed by glycine cleavage system P protein (glycine dehydrogenase): GLX_24520; dihydrolipoyl dehydrogenase: GLX_07530, GLX_19840; glycine cleavage system T protein (aminomethyltransferase): GLX_24500; glycine cleavage system H protein: GLX_24510.

Reaction sequence 6
1) 3-Phospho-D-glycerate => 3-Phosphonooxypyruvate. 3-Phospho-D-glycerate + NAD+ <=> 3-Phosphonooxypyruvate + NADH + H+ (R01513, EC 1.1.1.95). Catalysed by D-3-phosphoglycerate dehydrogenase / 2-oxoglutarate reductase: GLX_05420.
2) 3-Phosphonooxypyruvate => O-Phospho-L-serine. O-Phospho-L-serine + 2-Oxoglutarate <=> 3-Phosphonooxypyruvate + L-Glutamate (R04173, EC 2.6.1.52). Catalysed by phosphoserine aminotransferase: GLX_24980.
3) O-Phospho-L-serine => L-Serine. O-Phospho-L-serine + H2O <=> L-Serine + Orthophosphate (R00582, EC 3.1.3.3). Catalysed by phosphoserine phosphatase: GLX_16870.

Reaction sequence 7 (genes listed for only part of it)
1) CO2 + D-Ribulose 1,5-bisphosphate => 3-Phospho-D-glycerate. Reaction R00024. No gene is listed for this step.
2) 3-Phospho-D-glycerate <=> 3-Phospho-D-glyceroyl phosphate. Reaction R01512 (GLX_24630), as in step 3 of reaction sequence 3.
3) 3-Phospho-D-glyceroyl phosphate <=> D-Glyceraldehyde 3-phosphate. Reaction R01061 (GLX_24640), as in step 2 of reaction sequence 3.
4) D-Glyceraldehyde 3-phosphate <=> Glycerone phosphate. Reaction R01015 (GLX_07630), as in step 1 of reaction sequence 3.
5) D-Glyceraldehyde 3-phosphate + Glycerone phosphate <=> D-Fructose 1,6-bisphosphate. D-Fructose 1,6-bisphosphate <=> Glycerone phosphate + D-Glyceraldehyde 3-phosphate (R01068, EC 4.1.2.13). Catalysed by fructose-bisphosphate aldolase, class I: GLX_02230; fructose-bisphosphate aldolase, class II: GLX_02880.
6) D-Fructose 1,6-bisphosphate => D-Fructose 6-phosphate. D-Fructose 1,6-bisphosphate + H2O <=> D-Fructose 6-phosphate + Orthophosphate (R00762, EC 3.1.3.11). Catalysed by fructose-1,6-bisphosphatase II / sedoheptulose-1,7-bisphosphatase: GLX_02870.
7) D-Fructose 6-phosphate + D-Glyceraldehyde 3-phosphate <=> D-Erythrose 4-phosphate + D-Xylulose 5-phosphate. Reaction R01067 (GLX_20700, GLX_24650), as in step 8 of reaction sequence 1.
8) D-Erythrose 4-phosphate + Glycerone phosphate => Sedoheptulose 1,7-bisphosphate. Sedoheptulose 1,7-bisphosphate <=> Glycerone phosphate + D-Erythrose 4-phosphate (R01829, EC 4.1.2.13). Catalysed by fructose-bisphosphate aldolase, class I: GLX_02230; fructose-bisphosphate aldolase, class II: GLX_02880.
9) From the product of step 7: D-Erythrose 4-phosphate + D-Fructose 6-phosphate <=> Sedoheptulose 7-phosphate + D-Glyceraldehyde 3-phosphate. Reaction R08575 (GLX_20710), as in step 7 of reaction sequence 1.
10) From the product of step 8: Sedoheptulose 1,7-bisphosphate => Sedoheptulose 7-phosphate. Sedoheptulose 1,7-bisphosphate + H2O <=> Sedoheptulose 7-phosphate + Orthophosphate (R01845, EC 3.1.3.11, 3.1.3.37). Catalysed by fructose-1,6-bisphosphatase II / sedoheptulose-1,7-bisphosphatase: GLX_02870.
11) Sedoheptulose 7-phosphate + D-Glyceraldehyde 3-phosphate <=> D-Ribose 5-phosphate + D-Xylulose 5-phosphate. Reaction R01641 (GLX_20700, GLX_24650), as in step 6 of reaction sequence 1.
12) D-Ribose 5-phosphate <=> D-Ribulose 5-phosphate. Reaction R01056 (GLX_20770), as in step 5 of reaction sequence 1.
13) From the product of step 11: D-Xylulose 5-phosphate <=> D-Ribulose 5-phosphate. Reaction R01529 (GLX_23930), as in step 4 of reaction sequence 1.
14) D-Ribulose 5-phosphate => D-Ribulose 1,5-bisphosphate. Reaction R01523. No gene is listed for this step.

Reaction sequence 8 (genes listed for only part of it)
1) Phosphoenolpyruvate => Oxaloacetate. Orthophosphate + Oxaloacetate <=> H2O + Phosphoenolpyruvate + CO2 (R00345, EC 4.1.1.31). Catalysed by phosphoenolpyruvate carboxylase: GLX_08960.
2) Oxaloacetate <=> (S)-Malate. Reaction R00343. No gene is listed for this step.
3) (S)-Malate <=> Pyruvate + CO2. Reaction R00216. No gene is listed for this step.
4) Pyruvate => Phosphoenolpyruvate. ATP + Pyruvate + Orthophosphate <=> AMP + Phosphoenolpyruvate + Diphosphate (R00206, EC 2.7.9.1). Catalysed by pyruvate, orthophosphate dikinase: GLX_11500.

Further reactions
* Acetyl-CoA => Malonyl-CoA. ATP + Acetyl-CoA + HCO3- <=> ADP + Orthophosphate + Malonyl-CoA (R00742, EC 6.4.1.2). Catalysed by acetyl-CoA carboxylase, biotin carboxylase subunit: GLX_19250; acetyl-CoA carboxylase carboxyl transferase subunit alpha: GLX_25560; acetyl-CoA carboxylase carboxyl transferase subunit beta: GLX_18340; acetyl-CoA carboxylase biotin carboxyl carrier protein: GLX_19260.
* (R)-3-Hydroxybutanoyl-CoA <=> Crotonoyl-CoA. (R)-3-Hydroxybutanoyl-CoA <=> Crotonoyl-CoA + H2O (R03027, EC 4.2.1.55). Catalysed by 3-hydroxybutyryl-CoA dehydratase: paaN (GLX_23040).
* alpha-D-Glucose => alpha-D-Glucose 6-phosphate. ATP + alpha-D-Glucose <=> ADP + alpha-D-Glucose 6-phosphate (R01786, EC 2.7.1.2). Catalysed by glucokinase: GLX_27370.
* Hydrogen peroxide => Oxygen. 2 Hydrogen peroxide <=> Oxygen + 2 H2O (R00009, EC 1.11.1.6). Catalysed by catalase: GLX_03140.
* Glycine => L-Serine. 5,10-Methylenetetrahydrofolate + Glycine + H2O <=> Tetrahydrofolate + L-Serine (R00945, EC 2.1.2.1). Catalysed by glycine hydroxymethyltransferase: GLX_06070.
* D-Glycerate => 2-Phospho-D-glycerate. D-Glycerate + ATP <=> 2-Phospho-D-glycerate + ADP (R08572, EC 2.7.1.165). Catalysed by glycerate 2-kinase: GLX_24720.
* Acetate <=> Acetyl phosphate. ATP + Acetate <=> ADP + Acetyl phosphate (R00315, EC 2.7.2.1). Catalysed by acetate kinase: GLX_17320.
* Acetate => Acetyl-CoA. ATP + Acetate + CoA <=> AMP + Diphosphate + Acetyl-CoA (R00235, EC 6.2.1.1). Catalysed by acetyl-CoA synthetase: GLX_01120.
* 10-Formyltetrahydrofolate => 5,10-Methenyltetrahydrofolate. 5,10-Methenyltetrahydrofolate + H2O <=> 10-Formyltetrahydrofolate + H+ (R01655, EC 3.5.4.9). Catalysed by methylenetetrahydrofolate dehydrogenase (NADP+) / methenyltetrahydrofolate cyclohydrolase: GLX_19030.
* 5,10-Methenyltetrahydrofolate => 5,10-Methylenetetrahydrofolate. 5,10-Methylenetetrahydrofolate + NADP+ <=> 5,10-Methenyltetrahydrofolate + NADPH (R01220, EC 1.5.1.5). Catalysed by methylenetetrahydrofolate dehydrogenase (NADP+) / methenyltetrahydrofolate cyclohydrolase: GLX_19030.
* 5,10-Methylenetetrahydrofolate => 5-Methyltetrahydrofolate. 5-Methyltetrahydrofolate + NAD+ <=> 5,10-Methylenetetrahydrofolate + NADH + H+ (R07168, EC 1.5.1.54). Catalysed by methylenetetrahydrofolate reductase (NADH): GLX_05160.
* L-Serine => O-Acetyl-L-serine. L-Serine + Acetyl-CoA <=> O-Acetyl-L-serine + CoA (R00586, EC 2.3.1.30). Catalysed by serine O-acetyltransferase: GLX_00730, GLX_24220.
* D-Ribose 5-phosphate <=> 5-Phospho-alpha-D-ribose 1-diphosphate. ATP + D-Ribose 5-phosphate <=> AMP + 5-Phospho-alpha-D-ribose 1-diphosphate (R01049, EC 2.7.6.1). Catalysed by ribose-phosphate pyrophosphokinase: GLX_22110.
* (Z)-But-2-ene-1,2,3-tricarboxylate <=> (2S,3R)-3-Hydroxybutane-1,2,3-tricarboxylate. (2S,3R)-3-Hydroxybutane-1,2,3-tricarboxylate <=> (Z)-But-2-ene-1,2,3-tricarboxylate + H2O (R04425, EC 4.2.1.99). Catalysed by aconitate hydratase A / 2-methylisocitrate dehydratase: GLX_19340.
* Pyruvate => Acetyl-CoA. Pyruvate + CoA + NAD+ <=> Acetyl-CoA + CO2 + NADH + H+ (R00209, EC 1.2.1.104). Catalysed by pyruvate dehydrogenase E1 component subunit alpha: GLX_07560; pyruvate dehydrogenase E1 component subunit beta: GLX_07550; dihydrolipoyl dehydrogenase: GLX_07530, GLX_19840; pyruvate dehydrogenase E2 component (dihydrolipoyllysine-residue acetyltransferase): GLX_07540, GLX_27630.
* 2-Oxoglutarate => Succinyl-CoA. 2-Oxoglutarate + CoA + NAD+ <=> Succinyl-CoA + CO2 + NADH + H+ (R08549, EC 1.2.1.105). Catalysed by 2-oxoglutarate dehydrogenase E1 component: GLX_19820; dihydrolipoyl dehydrogenase: GLX_07530, GLX_19840; 2-oxoglutarate dehydrogenase E2 component (dihydrolipoamide succinyltransferase): GLX_19830.
* alpha-D-Glucose 6-phosphate <=> beta-D-Fructose 6-phosphate (R02740, EC 5.3.1.9). Catalysed by transaldolase / glucose-6-phosphate isomerase: GLX_20710.
* L-Serine => Ammonia + Pyruvate. L-Serine <=> Pyruvate + Ammonia (R00220, EC 4.3.1.19). Catalysed by threonine dehydratase: GLX_10030.
* D-Gluconic acid => 6-Phospho-D-gluconate. ATP + D-Gluconic acid <=> ADP + 6-Phospho-D-gluconate (R01737, EC 2.7.1.12). Catalysed by gluconokinase: GLX_09430, GLX_12250, GLX_20780.
* Formaldehyde => Formate. S-Formylglutathione + H2O <=> Formate + Glutathione (R00527, EC 3.1.2.12). Catalysed by S-formylglutathione hydrolase: GLX_06670.
* Formaldehyde => Formate. S-(Hydroxymethyl)glutathione + NAD+ <=> S-Formylglutathione + NADH + H+ (R06983, EC 1.1.1.284). Catalysed by S-(hydroxymethyl)glutathione dehydrogenase / alcohol dehydrogenase: GLX_06680.
* D-Glucono-1,5-lactone => D-Gluconic acid. D-Glucono-1,5-lactone + H2O <=> D-Gluconic acid (R01519, EC 3.1.1.17). Catalysed by gluconolactonase: GLX_16340.

The pathway described above: Carbon metabolism - Komagataeibacter medellinensis
KEGG pathway gxy01200
Class: Pathway map

Modules complete in this genome
* Serine biosynthesis, glycerate-3P => serine (M00020)
* Cysteine biosynthesis, serine => cysteine (M00021)
* Citrate cycle, first carbon oxidation, oxaloacetate => 2-oxoglutarate (M00010)
* Citrate cycle, second carbon oxidation, 2-oxoglutarate => oxaloacetate (M00011)
* Glycolysis, core module involving three-carbon compounds (M00002)
* Pentose phosphate pathway (Pentose phosphate cycle) (M00004)
* PRPP biosynthesis, ribose-5P => PRPP (M00005)
* Pentose phosphate pathway, oxidative phase, glucose-6P => ribulose-5P (M00006)
* Pentose phosphate pathway, non-oxidative phase, fructose-6P => ribose-5P (M00007)
* Entner-Doudoroff pathway, glucose-6P => glyceraldehyde-3P + pyruvate (M00008)
* Citrate cycle (TCA cycle, Krebs cycle) (M00009)
* Glycine cleavage system (M00621)
* Pyruvate oxidation, pyruvate => acetyl-CoA (M00307)
